A KEGG organism pathway
Organism: Streptococcus pneumoniae TIGR4 (virulent serotype 4) (Prokaryotes > Bacteria > Bacilli > Streptococcus)
Genes are placed on KEGG's reference pathway by orthology. The organism may not use every step.

[Genes]
SP_0993: exonuclease [K02342; EC 2.7.7.7]
dnaE (SP_0895): DNA polymerase III, alpha subunit [K02337; EC 2.7.7.7]
SP_0274: DNA polymerase III, alpha subunit, Gram-positive type [K03763; EC 2.7.7.7]
dnaX (SP_0865): DNA polymerase III, gamma and tau subunits [K02343; EC 2.7.7.7]
holB (SP_0936): DNA polymerase III, delta prime subunit [K02341; EC 2.7.7.7]
holA (SP_0765): DNA polymerase III, delta subunit [K02340; EC 2.7.7.7]
dnaN (SP_0002): DNA polymerase III, beta subunit [K02338; EC 2.7.7.7]
dnaC (SP_2203): replicative DNA helicase [K02314; EC 5.6.2.3]
dnaG (SP_1072): DNA primase [K02316; EC 2.7.7.101]
ssb (SP_1540): single-strand binding protein [K03111]
ssbB (SP_1908): single-strand DNA-binding protein [K03111]
rnhB (SP_1156): ribonuclease HII [K03470; EC 3.1.26.4]
rnhC (SP_0403): ribonuclease HIII [K03471; EC 3.1.26.4]
polA (SP_0032): DNA polymerase I [K02335; EC 2.7.7.7]
ligA (SP_1117): DNA ligase, NAD-dependent [K01972; EC 6.5.1.2]

The pathway described above: DNA replication - Streptococcus pneumoniae TIGR4 (virulent serotype 4)
KEGG pathway spn03030
Class: Genetic Information Processing > Replication and repair
